A KEGG organism pathway
Organism: Fusarium vanettenii (Eukaryotes > Fungi > Ascomycetes > Sordariomycetes)
Projected from a reference pathway through KEGG orthologs, so not all of it need apply to this organism.

## Reaction sequence 1
Step 1: Pyruvate => (S)-2-Acetolactate. (S)-2-Acetolactate + CO2 <=> 2 Pyruvate (R00226, EC 2.2.1.6). Catalysed by acetolactate synthase I/II/III large subunit: NECHADRAFT_45920, NECHADRAFT_61644; acetolactate synthase I/III small subunit: NECHADRAFT_59861.
Step 2: (S)-2-Acetolactate <=> 3-Hydroxy-3-methyl-2-oxobutanoic acid (R05071, EC 1.1.1.86). Catalysed by ketol-acid reductoisomerase: NECHADRAFT_61259.
Step 3: 3-Hydroxy-3-methyl-2-oxobutanoic acid => (R)-2,3-Dihydroxy-3-methylbutanoate. (R)-2,3-Dihydroxy-3-methylbutanoate + NADP+ <=> 3-Hydroxy-3-methyl-2-oxobutanoic acid + NADPH + H+ (R04440, EC 1.1.1.86). Catalysed by ketol-acid reductoisomerase: NECHADRAFT_61259.
* Alternative to steps 2-3: (S)-2-Acetolactate => (R)-2,3-Dihydroxy-3-methylbutanoate. (R)-2,3-Dihydroxy-3-methylbutanoate + NADP+ <=> (S)-2-Acetolactate + NADPH + H+ (R04439, EC 1.1.1.86). Catalysed by ketol-acid reductoisomerase: NECHADRAFT_61259.
Step 4: (R)-2,3-Dihydroxy-3-methylbutanoate => 3-Methyl-2-oxobutanoic acid. (R)-2,3-Dihydroxy-3-methylbutanoate <=> 3-Methyl-2-oxobutanoic acid + H2O (R04441, EC 4.2.1.9). Catalysed by dihydroxy-acid dehydratase: NECHADRAFT_105554, NECHADRAFT_43706, NECHADRAFT_97808.
Step 5: 3-Methyl-2-oxobutanoic acid <=> L-Valine. L-Valine + 2-Oxoglutarate <=> 3-Methyl-2-oxobutanoic acid + L-Glutamate (R01214, EC 2.6.1.42). Catalysed by branched-chain amino acid aminotransferase: NECHADRAFT_34242, NECHADRAFT_44993, NECHADRAFT_45552, NECHADRAFT_48908, NECHADRAFT_50036, NECHADRAFT_56578, NECHADRAFT_66745, NECHADRAFT_71462, NECHADRAFT_90510, NECHADRAFT_97945.
Step 6: New starting compound: 2-Oxobutanoate => (S)-2-Aceto-2-hydroxybutanoate. Pyruvate + 2-Oxobutanoate <=> (S)-2-Aceto-2-hydroxybutanoate + CO2 (R08648, EC 2.2.1.6). Catalysed by acetolactate synthase I/II/III large subunit: NECHADRAFT_45920, NECHADRAFT_61644; acetolactate synthase I/III small subunit: NECHADRAFT_59861.
Step 7: (S)-2-Aceto-2-hydroxybutanoate <=> (R)-3-Hydroxy-3-methyl-2-oxopentanoate (R05069, EC 1.1.1.86). Catalysed by ketol-acid reductoisomerase: NECHADRAFT_61259.
Step 8: (R)-3-Hydroxy-3-methyl-2-oxopentanoate => (R)-2,3-Dihydroxy-3-methylpentanoate. (R)-2,3-Dihydroxy-3-methylpentanoate + NADP+ <=> (R)-3-Hydroxy-3-methyl-2-oxopentanoate + NADPH + H+ (R05068, EC 1.1.1.86). Catalysed by ketol-acid reductoisomerase: NECHADRAFT_61259.
Step 9: (R)-2,3-Dihydroxy-3-methylpentanoate => (S)-3-Methyl-2-oxopentanoic acid. (R)-2,3-Dihydroxy-3-methylpentanoate <=> (S)-3-Methyl-2-oxopentanoic acid + H2O (R05070, EC 4.2.1.9). Catalysed by dihydroxy-acid dehydratase: NECHADRAFT_105554, NECHADRAFT_43706, NECHADRAFT_97808.
Step 10: (S)-3-Methyl-2-oxopentanoic acid <=> L-Isoleucine. L-Isoleucine + 2-Oxoglutarate <=> (S)-3-Methyl-2-oxopentanoic acid + L-Glutamate (R02199, EC 2.6.1.42). Catalysed by branched-chain amino acid aminotransferase: NECHADRAFT_34242, NECHADRAFT_44993, NECHADRAFT_45552, NECHADRAFT_48908, NECHADRAFT_50036, NECHADRAFT_56578, NECHADRAFT_66745, NECHADRAFT_71462, NECHADRAFT_90510, NECHADRAFT_97945.

## Reaction sequence 2 (genes listed for only part of it)
Step 1: L-Aspartate => 4-Phospho-L-aspartate. ATP + L-Aspartate <=> ADP + 4-Phospho-L-aspartate (R00480, EC 2.7.2.4). Catalysed by aspartate kinase: NECHADRAFT_45463, NECHADRAFT_49563.
Step 2: 4-Phospho-L-aspartate => L-Aspartate 4-semialdehyde. L-Aspartate 4-semialdehyde + Orthophosphate + NADP+ <=> 4-Phospho-L-aspartate + NADPH + H+ (R02291, EC 1.2.1.11). Catalysed by aspartate-semialdehyde dehydrogenase: NECHADRAFT_35951, NECHADRAFT_82782.
Step 3: L-Aspartate 4-semialdehyde => L-Homoserine. L-Homoserine + NAD+ <=> L-Aspartate 4-semialdehyde + NADH + H+ (R01773, EC 1.1.1.3). Catalysed by homoserine dehydrogenase: NECHADRAFT_55300, NECHADRAFT_66803, NECHADRAFT_93154. Alternatively: L-Homoserine + NADP+ <=> L-Aspartate 4-semialdehyde + NADPH + H+ (R01775, EC 1.1.1.3). Catalysed by homoserine dehydrogenase: NECHADRAFT_55300, NECHADRAFT_66803, NECHADRAFT_93154.
Step 4: L-Homoserine => O-Succinyl-L-homoserine. Succinyl-CoA + L-Homoserine <=> CoA + O-Succinyl-L-homoserine (R01777, EC 2.3.1.46). Catalysed by homoserine O-acetyltransferase/O-succinyltransferase: NECHADRAFT_82780, NECHADRAFT_83647.
Step 5: O-Succinyl-L-homoserine => L-Cystathionine. O-Succinyl-L-homoserine + L-Cysteine <=> L-Cystathionine + Succinate (R03260, EC 2.5.1.48). Catalysed by cystathionine gamma-synthase: NECHADRAFT_37948, NECHADRAFT_74897, NECHADRAFT_78174.
Step 6: From the product of step 3: L-Homoserine => O-Phospho-L-homoserine. ATP + L-Homoserine <=> ADP + O-Phospho-L-homoserine (R01771, EC 2.7.1.39). Catalysed by homoserine kinase: NECHADRAFT_40498.
Step 7: O-Phospho-L-homoserine => L-Cystathionine. Reaction R13363. No gene is listed for this step.
Step 8: L-Cystathionine => L-Homocysteine. L-Cystathionine + H2O <=> L-Homocysteine + Ammonia + Pyruvate (R01286, EC 4.4.1.13). Catalysed by cysteine-S-conjugate beta-lyase: NECHADRAFT_85791.
Step 9: L-Homocysteine => L-Methionine. 5-Methyltetrahydropteroyltri-L-glutamate + L-Homocysteine <=> Tetrahydropteroyltri-L-glutamate + L-Methionine (R04405, EC 2.1.1.14). Catalysed by 5-methyltetrahydropteroyltriglutamate--homocysteine methyltransferase: NECHADRAFT_60819.

## Reaction sequence 3
Step 1: 5-Phospho-alpha-D-ribose 1-diphosphate => 1-(5-Phospho-D-ribosyl)-ATP. 1-(5-Phospho-D-ribosyl)-ATP + Diphosphate <=> ATP + 5-Phospho-alpha-D-ribose 1-diphosphate (R01071, EC 2.4.2.17). Catalysed by ATP phosphoribosyltransferase: NECHADRAFT_65366.
Step 2: 1-(5-Phospho-D-ribosyl)-ATP => Phosphoribosyl-AMP. 1-(5-Phospho-D-ribosyl)-ATP + H2O <=> Phosphoribosyl-AMP + Diphosphate (R04035, EC 3.6.1.31). Catalysed by phosphoribosyl-ATP pyrophosphohydrolase / phosphoribosyl-AMP cyclohydrolase / histidinol dehydrogenase: NECHADRAFT_31247.
Step 3: Phosphoribosyl-AMP => 5-(5-Phospho-D-ribosylaminoformimino)-1-(5-phosphoribosyl)-imidazole-4-carboxamide. Phosphoribosyl-AMP + H2O <=> 5-(5-Phospho-D-ribosylaminoformimino)-1-(5-phosphoribosyl)-imidazole-4-carboxamide (R04037, EC 3.5.4.19). Catalysed by phosphoribosyl-ATP pyrophosphohydrolase / phosphoribosyl-AMP cyclohydrolase / histidinol dehydrogenase: NECHADRAFT_31247.
Step 4: 5-(5-Phospho-D-ribosylaminoformimino)-1-(5-phosphoribosyl)-imidazole-4-carboxamide <=> N-(5'-Phospho-D-1'-ribulosylformimino)-5-amino-1-(5''-phospho-D-ribosyl)-4-imidazolecarboxamide (R04640, EC 5.3.1.16). Catalysed by phosphoribosylformimino-5-aminoimidazole carboxamide ribotide isomerase: NECHADRAFT_68561.
Step 5: N-(5'-Phospho-D-1'-ribulosylformimino)-5-amino-1-(5''-phospho-D-ribosyl)-4-imidazolecarboxamide => D-erythro-1-(Imidazol-4-yl)glycerol 3-phosphate. N-(5'-Phospho-D-1'-ribulosylformimino)-5-amino-1-(5''-phospho-D-ribosyl)-4-imidazolecarboxamide + L-Glutamine <=> D-erythro-1-(Imidazol-4-yl)glycerol 3-phosphate + 1-(5'-Phosphoribosyl)-5-amino-4-imidazolecarboxamide + L-Glutamate (R04558, EC 4.3.2.10). Catalysed by imidazole glycerol-phosphate synthase: NECHADRAFT_41455.
Step 6: D-erythro-1-(Imidazol-4-yl)glycerol 3-phosphate => 3-(Imidazol-4-yl)-2-oxopropyl phosphate. D-erythro-1-(Imidazol-4-yl)glycerol 3-phosphate <=> 3-(Imidazol-4-yl)-2-oxopropyl phosphate + H2O (R03457, EC 4.2.1.19). Catalysed by imidazoleglycerol-phosphate dehydratase: NECHADRAFT_48539.
Step 7: 3-(Imidazol-4-yl)-2-oxopropyl phosphate => L-Histidinol phosphate. L-Histidinol phosphate + 2-Oxoglutarate <=> 3-(Imidazol-4-yl)-2-oxopropyl phosphate + L-Glutamate (R03243, EC 2.6.1.9). Catalysed by histidinol-phosphate aminotransferase: NECHADRAFT_66637.
Step 8: L-Histidinol phosphate => L-Histidinol. L-Histidinol phosphate + H2O <=> L-Histidinol + Orthophosphate (R03013, EC 3.1.3.15). Catalysed by histidinol-phosphatase (PHP family): NECHADRAFT_47112.
Step 9: L-Histidinol => L-Histidinal. L-Histidinol + NAD+ <=> L-Histidinal + NADH + H+ (R03012, EC 1.1.1.23). Catalysed by phosphoribosyl-ATP pyrophosphohydrolase / phosphoribosyl-AMP cyclohydrolase / histidinol dehydrogenase: NECHADRAFT_31247.
Step 10: L-Histidinal => L-Histidine. L-Histidinal + H2O + NAD+ <=> L-Histidine + NADH + H+ (R01163, EC 1.1.1.23). Catalysed by phosphoribosyl-ATP pyrophosphohydrolase / phosphoribosyl-AMP cyclohydrolase / histidinol dehydrogenase: NECHADRAFT_31247.

## Reaction sequence 4
Step 1: Phosphoenolpyruvate + D-Erythrose 4-phosphate => 2-Dehydro-3-deoxy-D-arabino-heptonate 7-phosphate. Phosphoenolpyruvate + D-Erythrose 4-phosphate + H2O <=> 2-Dehydro-3-deoxy-D-arabino-heptonate 7-phosphate + Orthophosphate (R01826, EC 2.5.1.54). Catalysed by 3-deoxy-7-phosphoheptulonate synthase: NECHADRAFT_30012, NECHADRAFT_74920, NECHADRAFT_77492.
Step 2: 2-Dehydro-3-deoxy-D-arabino-heptonate 7-phosphate => 3-Dehydroquinate. 2-Dehydro-3-deoxy-D-arabino-heptonate 7-phosphate <=> 3-Dehydroquinate + Orthophosphate (R03083, EC 4.2.3.4). Catalysed by 3-dehydroquinate synthase: NECHADRAFT_48307; pentafunctional AROM polypeptide: NECHADRAFT_47780.
Step 3: 3-Dehydroquinate => 3-Dehydroshikimate. 3-Dehydroquinate <=> 3-Dehydroshikimate + H2O (R03084, EC 4.2.1.10). Catalysed by 3-dehydroquinate dehydratase I: NECHADRAFT_88985, NECHADRAFT_93461; 3-dehydroquinate dehydratase II: NECHADRAFT_51144, NECHADRAFT_57823; pentafunctional AROM polypeptide: NECHADRAFT_47780.
Step 4: 3-Dehydroshikimate => Shikimate. Shikimate + NADP+ <=> 3-Dehydroshikimate + NADPH + H+ (R02413, EC 1.1.1.25). Catalysed by pentafunctional AROM polypeptide: NECHADRAFT_47780.
Step 5: Shikimate => Shikimate 3-phosphate. ATP + Shikimate <=> ADP + Shikimate 3-phosphate (R02412, EC 2.7.1.71). Catalysed by pentafunctional AROM polypeptide: NECHADRAFT_47780.
Step 6: Shikimate 3-phosphate => 5-O-(1-Carboxyvinyl)-3-phosphoshikimate. Phosphoenolpyruvate + Shikimate 3-phosphate <=> Orthophosphate + 5-O-(1-Carboxyvinyl)-3-phosphoshikimate (R03460, EC 2.5.1.19). Catalysed by pentafunctional AROM polypeptide: NECHADRAFT_47780.
Step 7: 5-O-(1-Carboxyvinyl)-3-phosphoshikimate => Chorismate. 5-O-(1-Carboxyvinyl)-3-phosphoshikimate <=> Chorismate + Orthophosphate (R01714, EC 4.2.3.5). Catalysed by chorismate synthase: NECHADRAFT_61025.

## Reaction sequence 5
Step 1: Chorismate => Anthranilate. Chorismate + Ammonia <=> Anthranilate + Pyruvate + H2O (R00985, EC 4.1.3.27). Catalysed by anthranilate synthase component I: NECHADRAFT_93073; anthranilate synthase / indole-3-glycerol phosphate synthase / phosphoribosylanthranilate isomerase: NECHADRAFT_95521. Alternatively: Chorismate + L-Glutamine <=> Anthranilate + Pyruvate + L-Glutamate (R00986, EC 4.1.3.27). Catalysed by anthranilate synthase component I: NECHADRAFT_93073; anthranilate synthase / indole-3-glycerol phosphate synthase / phosphoribosylanthranilate isomerase: NECHADRAFT_95521.
Step 2: Anthranilate => N-(5-Phospho-D-ribosyl)anthranilate. N-(5-Phospho-D-ribosyl)anthranilate + Diphosphate <=> Anthranilate + 5-Phospho-alpha-D-ribose 1-diphosphate (R01073, EC 2.4.2.18). Catalysed by anthranilate phosphoribosyltransferase: NECHADRAFT_31263.
Step 3: N-(5-Phospho-D-ribosyl)anthranilate <=> 1-(2-Carboxyphenylamino)-1-deoxy-D-ribulose 5-phosphate (R03509, EC 5.3.1.24). Catalysed by anthranilate synthase / indole-3-glycerol phosphate synthase / phosphoribosylanthranilate isomerase: NECHADRAFT_95521.
Step 4: 1-(2-Carboxyphenylamino)-1-deoxy-D-ribulose 5-phosphate => Indoleglycerol phosphate. 1-(2-Carboxyphenylamino)-1-deoxy-D-ribulose 5-phosphate <=> Indoleglycerol phosphate + CO2 + H2O (R03508, EC 4.1.1.48). Catalysed by anthranilate synthase / indole-3-glycerol phosphate synthase / phosphoribosylanthranilate isomerase: NECHADRAFT_95521.
Step 5: Indoleglycerol phosphate => L-Tryptophan. L-Serine + Indoleglycerol phosphate <=> L-Tryptophan + D-Glyceraldehyde 3-phosphate + H2O (R02722, EC 4.2.1.20). Catalysed by tryptophan synthase: NECHADRAFT_60884.

## Reaction sequence 6
Step 1: Glycerone phosphate <=> D-Glyceraldehyde 3-phosphate. D-Glyceraldehyde 3-phosphate <=> Glycerone phosphate (R01015, EC 5.3.1.1). Catalysed by triosephosphate isomerase (TIM): nec52677 (NECHADRAFT_105884), tpi1 (NECHADRAFT_123141).
Step 2: D-Glyceraldehyde 3-phosphate <=> 3-Phospho-D-glyceroyl phosphate. D-Glyceraldehyde 3-phosphate + Orthophosphate + NAD+ <=> 3-Phospho-D-glyceroyl phosphate + NADH + H+ (R01061, EC 1.2.1.12). Catalysed by glyceraldehyde 3-phosphate dehydrogenase (phosphorylating): gpd1 (NECHADRAFT_59877).
Step 3: 3-Phospho-D-glyceroyl phosphate <=> 3-Phospho-D-glycerate. ATP + 3-Phospho-D-glycerate <=> ADP + 3-Phospho-D-glyceroyl phosphate (R01512, EC 2.7.2.3). Catalysed by phosphoglycerate kinase: NECHADRAFT_104617.
Step 4: 3-Phospho-D-glycerate <=> 2-Phospho-D-glycerate. 2-Phospho-D-glycerate <=> 3-Phospho-D-glycerate (R01518, EC 5.4.2.11, 5.4.2.12). Catalysed by 2,3-bisphosphoglycerate-independent phosphoglycerate mutase: NECHADRAFT_104057; 2,3-bisphosphoglycerate-dependent phosphoglycerate mutase: NECHADRAFT_65054.
Step 5: 2-Phospho-D-glycerate <=> Phosphoenolpyruvate. 2-Phospho-D-glycerate <=> Phosphoenolpyruvate + H2O (R00658, EC 4.2.1.11). Catalysed by enolase 1/2/3: NECHADRAFT_31416, NECHADRAFT_90528.
Step 6: Phosphoenolpyruvate => Pyruvate. ATP + Pyruvate <=> ADP + Phosphoenolpyruvate (R00200, EC 2.7.1.40). Catalysed by pyruvate kinase: NECHADRAFT_71566.

## Reaction sequence 7
Step 1: D-Fructose 6-phosphate + D-Glyceraldehyde 3-phosphate <=> D-Erythrose 4-phosphate + D-Xylulose 5-phosphate (R01067, EC 2.2.1.1). Catalysed by transketolase: NECHADRAFT_61008.
Step 2: D-Erythrose 4-phosphate + D-Fructose 6-phosphate <=> Sedoheptulose 7-phosphate + D-Glyceraldehyde 3-phosphate. Sedoheptulose 7-phosphate + D-Glyceraldehyde 3-phosphate <=> D-Erythrose 4-phosphate + D-Fructose 6-phosphate (R08575, EC 2.2.1.2). Catalysed by transaldolase: NECHADRAFT_59218.
Step 3: Sedoheptulose 7-phosphate + D-Glyceraldehyde 3-phosphate <=> D-Ribose 5-phosphate + D-Xylulose 5-phosphate (R01641, EC 2.2.1.1). Catalysed by transketolase: NECHADRAFT_61008.
Step 4: D-Xylulose 5-phosphate <=> D-Ribulose 5-phosphate. D-Ribulose 5-phosphate <=> D-Xylulose 5-phosphate (R01529, EC 5.1.3.1). Catalysed by ribulose-phosphate 3-epimerase: NECHADRAFT_74815.
Step 5: D-Ribulose 5-phosphate <=> D-Ribose 5-phosphate. D-Ribose 5-phosphate <=> D-Ribulose 5-phosphate (R01056, EC 5.3.1.6). Catalysed by ribose 5-phosphate isomerase A: NECHADRAFT_61889; ribose 5-phosphate isomerase B: NECHADRAFT_82074.

## Reaction sequence 8
Step 1: Oxaloacetate + Acetyl-CoA => Citrate. Citrate + CoA <=> Acetyl-CoA + H2O + Oxaloacetate (R00351, EC 2.3.3.1, 2.3.3.5). Catalysed by citrate synthase: NECHADRAFT_57073, NECHADRAFT_62526, NECHADRAFT_69757.
Step 2: Citrate => Isocitrate. Citrate <=> cis-Aconitate + H2O (R01325, EC 4.2.1.3). Catalysed by aconitate hydratase: NECHADRAFT_103945, NECHADRAFT_96520. Then: Isocitrate <=> cis-Aconitate + H2O (R01900, EC 4.2.1.3). Catalysed by aconitate hydratase: NECHADRAFT_103945, NECHADRAFT_96520. Alternatively: Citrate <=> Isocitrate (R01324, EC 4.2.1.3). Catalysed by aconitate hydratase: NECHADRAFT_103945, NECHADRAFT_96520.
Step 3: Isocitrate => 2-Oxoglutarate. Isocitrate + NADP+ <=> Oxalosuccinate + NADPH + H+ (R01899, EC 1.1.1.42). Catalysed by isocitrate dehydrogenase: NECHADRAFT_100651. Then: Oxalosuccinate <=> 2-Oxoglutarate + CO2 (R00268, EC 1.1.1.42). Catalysed by isocitrate dehydrogenase: NECHADRAFT_100651. Alternatively: Isocitrate + NADP+ <=> 2-Oxoglutarate + CO2 + NADPH + H+ (R00267, EC 1.1.1.42). Catalysed by isocitrate dehydrogenase: NECHADRAFT_100651. Alternatively: Isocitrate + NAD+ <=> 2-Oxoglutarate + CO2 + NADH + H+ (R00709, EC 1.1.1.41). Catalysed by isocitrate dehydrogenase (NAD+): NECHADRAFT_58307, NECHADRAFT_66098.

## Reaction sequence 9
Step 1: 3-Phospho-D-glycerate <=> 3-Phosphonooxypyruvate. 3-Phospho-D-glycerate + NAD+ <=> 3-Phosphonooxypyruvate + NADH + H+ (R01513, EC 1.1.1.95). Catalysed by D-3-phosphoglycerate dehydrogenase / 2-oxoglutarate reductase: NECHADRAFT_105233, NECHADRAFT_99347.
Step 2: 3-Phosphonooxypyruvate <=> O-Phospho-L-serine. O-Phospho-L-serine + 2-Oxoglutarate <=> 3-Phosphonooxypyruvate + L-Glutamate (R04173, EC 2.6.1.52). Catalysed by phosphoserine aminotransferase: NECHADRAFT_101712.
Step 3: O-Phospho-L-serine => L-Serine. O-Phospho-L-serine + H2O <=> L-Serine + Orthophosphate (R00582, EC 3.1.3.3). Catalysed by phosphoserine phosphatase: NECHADRAFT_99699.

## Reaction sequence 10
Step 1: Chorismate <=> Prephenate (R01715, EC 5.4.99.5). Catalysed by chorismate mutase: NECHADRAFT_91158.
Step 2: Prephenate => Phenylpyruvate. Prephenate <=> Phenylpyruvate + H2O + CO2 (R01373, EC 4.2.1.51). Catalysed by prephenate dehydratase: NECHADRAFT_83824.
Step 3: Phenylpyruvate => L-Phenylalanine. L-Phenylalanine + 2-Oxoglutarate <=> Phenylpyruvate + L-Glutamate (R00694, EC 2.6.1.1, 2.6.1.5, 2.6.1.57, 2.6.1.9). Catalysed by histidinol-phosphate aminotransferase: NECHADRAFT_66637; aromatic amino acid aminotransferase I / 2-aminoadipate transaminase: NECHADRAFT_50127, NECHADRAFT_51829, NECHADRAFT_74483, NECHADRAFT_94787; aspartate aminotransferase, cytoplasmic: NECHADRAFT_30530, NECHADRAFT_52357, NECHADRAFT_58177, NECHADRAFT_95210; aspartate aminotransferase, mitochondrial: NECHADRAFT_80162.

## Reaction sequence 11
Step 1: Chorismate => Prephenate. Reaction R01715 (NECHADRAFT_91158), as in step 1 of reaction sequence 10.
Step 2: Prephenate => 3-(4-Hydroxyphenyl)pyruvate. Prephenate + NADP+ <=> 3-(4-Hydroxyphenyl)pyruvate + CO2 + NADPH + H+ (R01730, EC 1.3.1.13). Catalysed by prephenate dehydrogenase (NADP+): NECHADRAFT_62071.
Step 3: 3-(4-Hydroxyphenyl)pyruvate => L-Tyrosine. L-Tyrosine + 2-Oxoglutarate <=> 3-(4-Hydroxyphenyl)pyruvate + L-Glutamate (R00734, EC 2.6.1.1, 2.6.1.5, 2.6.1.57, 2.6.1.9). Catalysed by histidinol-phosphate aminotransferase: NECHADRAFT_66637; aromatic amino acid aminotransferase I / 2-aminoadipate transaminase: NECHADRAFT_50127, NECHADRAFT_51829, NECHADRAFT_74483, NECHADRAFT_94787; aspartate aminotransferase, cytoplasmic: NECHADRAFT_30530, NECHADRAFT_52357, NECHADRAFT_58177, NECHADRAFT_95210; aspartate aminotransferase, mitochondrial: NECHADRAFT_80162.

## Reaction sequence 12
Step 1: L-Glutamate => L-Glutamyl 5-phosphate. ATP + L-Glutamate <=> ADP + L-Glutamyl 5-phosphate (R00239, EC 2.7.2.11). Catalysed by glutamate 5-kinase: NECHADRAFT_92807.
Step 2: L-Glutamyl 5-phosphate => L-Glutamate 5-semialdehyde. L-Glutamate 5-semialdehyde + Orthophosphate + NADP+ <=> L-Glutamyl 5-phosphate + NADPH + H+ (R03313, EC 1.2.1.41). Catalysed by glutamate-5-semialdehyde dehydrogenase: NECHADRAFT_61256.
Step 3: L-Glutamate 5-semialdehyde => (S)-1-Pyrroline-5-carboxylate. L-Glutamate 5-semialdehyde <=> (S)-1-Pyrroline-5-carboxylate + H2O (R03314). Non-enzymatic.
Step 4: (S)-1-Pyrroline-5-carboxylate => L-Proline. L-Proline + NADP+ <=> (S)-1-Pyrroline-5-carboxylate + NADPH + H+ (R01251, EC 1.5.1.2). Catalysed by pyrroline-5-carboxylate reductase: NECHADRAFT_60376, NECHADRAFT_61540, NECHADRAFT_75801, NECHADRAFT_90589, NECHADRAFT_94981, NECHADRAFT_96874, NECHADRAFT_98403.

## Reaction sequence 13
Step 1: Carbamoyl phosphate + L-Ornithine => L-Citrulline. Carbamoyl phosphate + L-Ornithine <=> Orthophosphate + L-Citrulline (R01398, EC 2.1.3.3). Catalysed by ornithine carbamoyltransferase: NECHADRAFT_59863.
Step 2: L-Citrulline + L-Aspartate => N-(L-Arginino)succinate. ATP + L-Citrulline + L-Aspartate <=> AMP + Diphosphate + N-(L-Arginino)succinate (R01954, EC 6.3.4.5). Catalysed by argininosuccinate synthase: NECHADRAFT_71647, NECHADRAFT_91137.
Step 3: N-(L-Arginino)succinate => L-Arginine + Fumarate. N-(L-Arginino)succinate <=> Fumarate + L-Arginine (R01086, EC 4.3.2.1). Catalysed by argininosuccinate lyase: NECHADRAFT_57238.

## Reaction sequence 14
Step 1: L-Serine + L-Homocysteine => L-Cystathionine. L-Serine + L-Homocysteine <=> L-Cystathionine + H2O (R01290, EC 4.2.1.22). Catalysed by cystathionine beta-synthase: NECHADRAFT_68815, NECHADRAFT_97650.
Step 2: L-Cystathionine => L-Cysteine. L-Cystathionine + H2O <=> L-Cysteine + Ammonia + 2-Oxobutanoate (R01001, EC 4.4.1.1). Catalysed by cystathionine gamma-lyase: NECHADRAFT_103090.

## Reaction sequence 15 (genes listed for only part of it)
Step 1: 2-Oxoglutarate + Acetyl-CoA => (R)-2-Hydroxybutane-1,2,4-tricarboxylate. Acetyl-CoA + H2O + 2-Oxoglutarate <=> (R)-2-Hydroxybutane-1,2,4-tricarboxylate + CoA (R00271, EC 2.3.3.14). Catalysed by homocitrate synthase: NECHADRAFT_104905, NECHADRAFT_90471.
Step 2: (R)-2-Hydroxybutane-1,2,4-tricarboxylate => (Z)-But-1-ene-1,2,4-tricarboxylate. (R)-2-Hydroxybutane-1,2,4-tricarboxylate <=> (Z)-But-1-ene-1,2,4-tricarboxylate + H2O (R03444, EC 4.2.1.-). Catalysed by homoaconitase: NECHADRAFT_93618.
Step 3: (Z)-But-1-ene-1,2,4-tricarboxylate => Homoisocitrate. Homoisocitrate <=> (Z)-But-1-ene-1,2,4-tricarboxylate + H2O (R04371, EC 4.2.1.36). Catalysed by homoaconitate hydratase: NECHADRAFT_103327, NECHADRAFT_78315, NECHADRAFT_95300.
Step 4: Homoisocitrate => 2-Oxoadipate. Reaction R01934. No gene is listed for this step.
Step 5: 2-Oxoadipate <=> L-2-Aminoadipate. L-2-Aminoadipate + 2-Oxoglutarate <=> 2-Oxoadipate + L-Glutamate (R01939, EC 2.6.1.39). Catalysed by aromatic amino acid aminotransferase I / 2-aminoadipate transaminase: NECHADRAFT_50127, NECHADRAFT_51829, NECHADRAFT_74483, NECHADRAFT_94787.
Step 6: L-2-Aminoadipate => L-2-Aminoadipate adenylate. L-2-Aminoadipate + ATP <=> L-2-Aminoadipate adenylate + Diphosphate (R03098, EC 1.2.1.95). Catalysed by L-2-aminoadipate reductase: NhLYS2 (NECHADRAFT_76435), NECHADRAFT_81329.
Step 7: L-2-Aminoadipate adenylate => alpha-Aminoadipoyl-S-acyl enzyme. L-2-Aminoadipate adenylate + Holo-Lys2 <=> alpha-Aminoadipoyl-S-acyl enzyme + AMP (R04863, EC 1.2.1.95). Catalysed by L-2-aminoadipate reductase: NhLYS2, NECHADRAFT_81329.
Step 8: alpha-Aminoadipoyl-S-acyl enzyme => L-2-Aminoadipate 6-semialdehyde. alpha-Aminoadipoyl-S-acyl enzyme + NADPH + H+ <=> L-2-Aminoadipate 6-semialdehyde + Holo-Lys2 + NADP+ (R04390, EC 1.2.1.95). Catalysed by L-2-aminoadipate reductase: NhLYS2, NECHADRAFT_81329.
Step 9: L-2-Aminoadipate 6-semialdehyde => N6-(L-1,3-Dicarboxypropyl)-L-lysine. N6-(L-1,3-Dicarboxypropyl)-L-lysine + NADP+ + H2O <=> L-Glutamate + L-2-Aminoadipate 6-semialdehyde + NADPH + H+ (R02315, EC 1.5.1.10). Catalysed by saccharopine dehydrogenase (NADP+, L-glutamate forming): NECHADRAFT_101578, NECHADRAFT_92326.
Step 10: N6-(L-1,3-Dicarboxypropyl)-L-lysine => L-Lysine. N6-(L-1,3-Dicarboxypropyl)-L-lysine + NAD+ + H2O <=> L-Lysine + 2-Oxoglutarate + NADH + H+ (R00715, EC 1.5.1.7). Catalysed by saccharopine dehydrogenase (NAD+, L-lysine forming): NECHADRAFT_93245.

## Reaction sequence 16 (genes listed for only part of it)
Step 1: L-Glutamate => N-Acetyl-L-glutamate. Acetyl-CoA + L-Glutamate <=> CoA + N-Acetyl-L-glutamate (R00259, EC 2.3.1.1). Catalysed by amino-acid N-acetyltransferase: NECHADRAFT_96787; glutamate N-acetyltransferase / amino-acid N-acetyltransferase: NECHADRAFT_96275.
Step 2: N-Acetyl-L-glutamate => N-Acetyl-L-glutamate 5-phosphate. Reaction R02649. No gene is listed for this step.
Step 3: N-Acetyl-L-glutamate 5-phosphate => N-Acetyl-L-glutamate 5-semialdehyde. Reaction R03443. No gene is listed for this step.
Step 4: N-Acetyl-L-glutamate 5-semialdehyde => N-Acetylornithine. N-Acetylornithine + 2-Oxoglutarate <=> N-Acetyl-L-glutamate 5-semialdehyde + L-Glutamate (R02283, EC 2.6.1.11). Catalysed by acetylornithine aminotransferase: NECHADRAFT_102962, NECHADRAFT_82421.
Step 5: N-Acetylornithine => L-Ornithine. N-Acetylornithine + H2O <=> Acetate + L-Ornithine (R00669, EC 3.5.1.16). Catalysed by acetylornithine deacetylase: NECHADRAFT_26181, NECHADRAFT_45632, NECHADRAFT_70805. Alternatively: N-Acetylornithine + L-Glutamate <=> L-Ornithine + N-Acetyl-L-glutamate (R02282, EC 2.3.1.35). Catalysed by glutamate N-acetyltransferase / amino-acid N-acetyltransferase: NECHADRAFT_96275.

## Reaction sequence 17 (genes listed for only part of it)
Step 1: D-Ribulose 5-phosphate + Formaldehyde <=> D-arabino-Hex-3-ulose 6-phosphate. Reaction R05338. No gene is listed for this step.
Step 2: D-arabino-Hex-3-ulose 6-phosphate <=> D-Fructose 6-phosphate. Reaction R05339. No gene is listed for this step.
Step 3: D-Fructose 6-phosphate <=> D-Fructose 1,6-bisphosphate. ATP + D-Fructose 6-phosphate <=> ADP + D-Fructose 1,6-bisphosphate (R00756, EC 2.7.1.11). Catalysed by 6-phosphofructokinase 1: pfk1 (NECHADRAFT_58461).
Step 4: D-Fructose 1,6-bisphosphate <=> D-Glyceraldehyde 3-phosphate. D-Fructose 1,6-bisphosphate <=> Glycerone phosphate + D-Glyceraldehyde 3-phosphate (R01068, EC 4.1.2.13). Catalysed by fructose-bisphosphate aldolase, class II: NECHADRAFT_37148, NECHADRAFT_50074, NECHADRAFT_50779, fba1 (NECHADRAFT_69951), NECHADRAFT_87406.

## Further reactions
* L-Aspartate 4-semialdehyde => (2S,4S)-4-Hydroxy-2,3,4,5-tetrahydrodipicolinate. L-Aspartate 4-semialdehyde + Pyruvate <=> (2S,4S)-4-Hydroxy-2,3,4,5-tetrahydrodipicolinate + H2O (R10147, EC 4.3.3.7). Catalysed by 4-hydroxy-tetrahydrodipicolinate synthase: NECHADRAFT_87898.
* N-Acetyl-L-citrulline => L-Citrulline. N-Acetyl-L-citrulline + H2O <=> Acetate + L-Citrulline (R09107, EC 3.5.1.16). Catalysed by acetylornithine deacetylase: NECHADRAFT_26181, NECHADRAFT_45632, NECHADRAFT_70805.
* L-Threonine => 2-Oxobutanoate. L-Threonine <=> 2-Oxobutanoate + Ammonia (R00996, EC 4.3.1.19). Catalysed by threonine dehydratase: NECHADRAFT_30662, NECHADRAFT_80520, NECHADRAFT_86586; L-serine/L-threonine ammonia-lyase: NECHADRAFT_35347, NECHADRAFT_84700.
* L-Methionine => S-Adenosyl-L-methionine. Orthophosphate + Diphosphate + S-Adenosyl-L-methionine <=> ATP + L-Methionine + H2O (R00177, EC 2.5.1.6). Catalysed by S-adenosylmethionine synthetase: NECHADRAFT_98845.
* L-Arginine => L-Ornithine + Urea. L-Arginine + H2O <=> L-Ornithine + Urea (R00551, EC 3.5.3.1). Catalysed by arginase: NECHADRAFT_43890, NECHADRAFT_60667, NECHADRAFT_74229.
* O-Phospho-L-homoserine => L-Threonine. O-Phospho-L-homoserine + H2O <=> L-Threonine + Orthophosphate (R01466, EC 4.2.3.1). Catalysed by threonine synthase: NECHADRAFT_90710.
* D-erythro-3-Methylmalate => 2-Oxobutanoate. 2-Oxobutanoate + CO2 + NADH + H+ <=> D-erythro-3-Methylmalate + NAD+ (R00994, EC 1.1.1.85). Catalysed by 3-isopropylmalate dehydrogenase: NECHADRAFT_45520, NECHADRAFT_49896, NECHADRAFT_79427, NECHADRAFT_97083.
* L-Arogenate => L-Phenylalanine. L-Arogenate <=> L-Phenylalanine + H2O + CO2 (R00691, EC 4.2.1.51). Catalysed by prephenate dehydratase: NECHADRAFT_83824.
* O-Acetyl-L-serine + Hydrogen sulfide => L-Cysteine. O-Acetyl-L-serine + Hydrogen sulfide <=> L-Cysteine + Acetate (R00897, EC 2.5.1.47). Catalysed by cysteine synthase: NECHADRAFT_39007, NECHADRAFT_90317; O-acetylhomoserine/O-acetylserine sulfhydrylase: NECHADRAFT_103019, NECHADRAFT_55724, NECHADRAFT_93984, NECHADRAFT_95019.
* D-Ribose 5-phosphate => 5-Phospho-alpha-D-ribose 1-diphosphate. ATP + D-Ribose 5-phosphate <=> AMP + 5-Phospho-alpha-D-ribose 1-diphosphate (R01049, EC 2.7.6.1). Catalysed by ribose-phosphate pyrophosphokinase: NECHADRAFT_100385, NECHADRAFT_58539, NECHADRAFT_61745, NECHADRAFT_89771.
* Pyruvate => Oxaloacetate. ATP + Pyruvate + HCO3- <=> ADP + Orthophosphate + Oxaloacetate (R00344, EC 6.4.1.1). Catalysed by pyruvate carboxylase: NECHADRAFT_100039.
* 3-Methyl-2-oxobutanoic acid => alpha-Isopropylmalate. alpha-Isopropylmalate + CoA <=> Acetyl-CoA + 3-Methyl-2-oxobutanoic acid + H2O (R01213, EC 2.3.3.13). Catalysed by 2-isopropylmalate synthase: NECHADRAFT_63826.
* alpha-Isopropylmalate => (2R,3S)-3-Isopropylmalate. (2R,3S)-3-Isopropylmalate <=> alpha-Isopropylmalate (R10170, EC 4.2.1.33). Catalysed by 3-isopropylmalate dehydratase: NECHADRAFT_32154.
* (2R,3S)-3-Isopropylmalate => 4-Methyl-2-oxopentanoate. (2R,3S)-3-Isopropylmalate + NAD+ <=> 4-Methyl-2-oxopentanoate + CO2 + NADH + H+ (R10052, EC 1.1.1.85). Catalysed by 3-isopropylmalate dehydrogenase: NECHADRAFT_45520, NECHADRAFT_49896, NECHADRAFT_79427, NECHADRAFT_97083.
* L-Aspartate <=> Oxaloacetate. L-Aspartate + 2-Oxoglutarate <=> Oxaloacetate + L-Glutamate (R00355, EC 2.6.1.1). Catalysed by aspartate aminotransferase, cytoplasmic: NECHADRAFT_30530, NECHADRAFT_52357, NECHADRAFT_58177, NECHADRAFT_95210; aspartate aminotransferase, mitochondrial: NECHADRAFT_80162.
* L-Aspartate => L-Asparagine. ATP + L-Aspartate + L-Glutamine + H2O <=> AMP + Diphosphate + L-Asparagine + L-Glutamate (R00578, EC 6.3.5.4). Catalysed by asparagine synthase (glutamine-hydrolysing): NECHADRAFT_69359.
* L-Glutamate => L-Glutamine. ATP + L-Glutamate + Ammonia <=> ADP + Orthophosphate + L-Glutamine (R00253, EC 6.3.1.2). Catalysed by glutamine synthetase: NECHADRAFT_104591, NECHADRAFT_37029, NECHADRAFT_61028.
* L-Threonine <=> Glycine. L-Threonine <=> Glycine + Acetaldehyde (R00751, EC 4.1.2.48). Catalysed by threonine aldolase: NECHADRAFT_75610, NECHADRAFT_89082, NECHADRAFT_95452.
* Glycine <=> L-Serine. 5,10-Methylenetetrahydrofolate + Glycine + H2O <=> Tetrahydrofolate + L-Serine (R00945, EC 2.1.2.1). Catalysed by glycine hydroxymethyltransferase: NECHADRAFT_103669, NECHADRAFT_38396, NECHADRAFT_41898.
* L-Serine => Pyruvate. L-Serine <=> Pyruvate + Ammonia (R00220, EC 4.3.1.17, 4.3.1.19). Catalysed by threonine dehydratase: NECHADRAFT_30662, NECHADRAFT_80520, NECHADRAFT_86586; L-serine/L-threonine ammonia-lyase: NECHADRAFT_35347, NECHADRAFT_84700.
* L-2-Aminoadipate => L-2-Aminoadipate 6-semialdehyde. L-2-Aminoadipate 6-semialdehyde + NADP+ + AMP + Diphosphate <=> L-2-Aminoadipate + NADPH + H+ + ATP (R11679, EC 1.2.1.95). Catalysed by L-2-aminoadipate reductase: NhLYS2, NECHADRAFT_81329.
* 2-Oxoglutarate <=> L-Glutamate. L-Alanine + 2-Oxoglutarate <=> Pyruvate + L-Glutamate (R00258, EC 2.6.1.2). Catalysed by alanine transaminase: NECHADRAFT_77801.
* (S)-1-Pyrroline-5-carboxylate => L-Proline. L-Proline + NAD+ <=> (S)-1-Pyrroline-5-carboxylate + NADH + H+ (R01248, EC 1.5.1.2). Catalysed by pyrroline-5-carboxylate reductase: NECHADRAFT_60376, NECHADRAFT_61540, NECHADRAFT_75801, NECHADRAFT_90589, NECHADRAFT_94981, NECHADRAFT_96874, NECHADRAFT_98403.
* O-Phospho-L-serine => L-Cysteine. O-Phospho-L-serine + Hydrogen sulfide <=> L-Cysteine + Orthophosphate (R07274, EC 2.5.1.47). Catalysed by cysteine synthase: NECHADRAFT_39007, NECHADRAFT_90317.
* L-Histidinol => L-Histidine. L-Histidinol + 2 NAD+ + H2O <=> L-Histidine + 2 NADH + 2 H+ (R01158, EC 1.1.1.23). Catalysed by phosphoribosyl-ATP pyrophosphohydrolase / phosphoribosyl-AMP cyclohydrolase / histidinol dehydrogenase: NECHADRAFT_31247.
* L-Leucine <=> 4-Methyl-2-oxopentanoate. L-Leucine + 2-Oxoglutarate <=> 4-Methyl-2-oxopentanoate + L-Glutamate (R01090, EC 2.6.1.42). Catalysed by branched-chain amino acid aminotransferase: NECHADRAFT_34242, NECHADRAFT_44993, NECHADRAFT_45552, NECHADRAFT_48908, NECHADRAFT_50036, NECHADRAFT_56578, NECHADRAFT_66745, NECHADRAFT_71462, NECHADRAFT_90510, NECHADRAFT_97945.

## Other genes on the map
* NECHADRAFT_57063: hypothetical protein [K00264; EC 1.4.1.14]

This pathway is Biosynthesis of amino acids - Fusarium vanettenii.
KEGG pathway nhe01230
Class: Pathway map

This map presents a modular architecture of the biosynthesis pathways of twenty amino acids, which may be viewed as consisting of the core part and its extensions. The core part is the KEGG module for conversion of three-carbon compounds from glyceraldehyde-3P to pyruvate, together with the pathways around serine and glycine. This KEGG module is the most conserved one in the KEGG MODULE database and is found in almost all the completely sequenced genomes. The extensions are the pathways containing the reaction modules RM001, RM033, RM032, and RM002 for biosynthesis of branched-chain amino acids (left) and basic amino acids (bottom), and the pathways for biosynthesis of histidine and aromatic amino acids (top right). It is interesting to note that the so-called essential amino acids that cannot be synthesized in human and other organisms generally appear in these extensions. Furthermore, the bottom extension of basic amino acids appears to be most divergent containing multiple pathways for lysine biosynthesis and multiple gene sets for arginine biosynthesis.

## Modules complete in this genome
* Valine/isoleucine biosynthesis, pyruvate => valine / 2-oxobutanoate => isoleucine (M00019)
* Serine biosynthesis, glycerate-3P => serine (M00020)
* Shikimate pathway, phosphoenolpyruvate + erythrose-4P => chorismate (M00022)
* Tryptophan biosynthesis, chorismate => tryptophan (M00023)
* Phenylalanine biosynthesis, chorismate => phenylpyruvate => phenylalanine (M00024)
* Tyrosine biosynthesis, chorismate => HPP => tyrosine (M00025)
* Histidine biosynthesis, PRPP => histidine (M00026)
* Cysteine biosynthesis, homocysteine + serine => cysteine (M00338)
* Citrate cycle, first carbon oxidation, oxaloacetate => 2-oxoglutarate (M00010)
* Glycolysis, core module involving three-carbon compounds (M00002)
* PRPP biosynthesis, ribose-5P => PRPP (M00005)
* Pentose phosphate pathway, non-oxidative phase, fructose-6P => ribose-5P (M00007)
* Proline biosynthesis, glutamate => proline (M00015)
* Methionine biosynthesis, aspartate => homoserine => methionine (M00017)
* Threonine biosynthesis, aspartate => homoserine => threonine (M00018)
* Isoleucine biosynthesis, threonine => 2-oxobutanoate => isoleucine (M00570)
* Leucine biosynthesis, 2-oxoisovalerate => 2-oxoisocaproate (M00432)
* Arginine biosynthesis, ornithine => arginine (M00844)
